One subsystem of . (ModelSEED/MicrobiomeNotebooks), a genome-scale metabolic model of Alistipes ihumii AP11: 16 reactions and 12 genes.
The model file names no subsystems; reactions are grouped by the subsystem or pathway that their identifiers have in BiGG, VMH, KEGG or MetaCyc, so a group may be only a fragment of its pathway.

- Acetyl-CoA + L-Serine → CoA + O-Acetyl-L-serine in the cytosol. acetyl-CoA:L-serine O-acetyltransferase (EC 2.3.1.30), encoded by BCGFLB_06650 or BCGFLB_07230.
- H2S + O-Acetyl-L-serine → Acetate + L-Cysteine in the cytosol. O3-acetyl-L-serine:hydrogen-sulfide 2-amino-2-carboxyethyltransferase (EC 2.5.1.47, 2.5.1.65), encoded by BCGFLB_10315.
- 2-Oxoglutarate + L-Cysteine ⇌ L-Glutamate + Mercaptopyruvate in the cytosol. L-Cysteine:2-oxoglutarate aminotransferase (EC 2.6.1.1, 2.6.1.3), encoded by BCGFLB_00025 or BCGFLB_06440.
- 2-Oxoglutarate + L-Cysteate ⇌ L-Glutamate + 3-Sulfopyruvate in the cytosol. L-Cysteate:2-oxoglutarate aminotransferase (EC 2.6.1.1), encoded by BCGFLB_00025 or BCGFLB_06440.
- L-Cysteine + O-Succinyl-L-homoserine → Succinate + H+ + (2R)-2-azaniumyl-4-{[(2R)-2-azaniumyl-2-carboxylatoethyl]sulfanyl}butanoate in the cytosol. O-Succinyl-L-homoserine succinate-lyase (adding cysteine) (EC 2.5.1.48, 4.2.99.9), encoded by BCGFLB_04920.
- methylthioribose-1-phosphate ⇌ methylthioribulose-1-phosphate in the cytosol. 5-Methylthio-5-deoxy-D-ribose-1-phosphate ketol-isomerase (EC 5.3.1.23), encoded by BCGFLB_03720.
- H2S + O-Succinyl-L-homoserine → Succinate + Homocysteine in the cytosol. O4-succinyl-L-homoserine:hydrogen sulfide S-(3-amino-3-carboxypropyl)transferase (EC 2.5.1.-, 2.5.1.48), encoded by BCGFLB_04920.
- Homocysteine + 5-Methyltetrahydrofolate ⇌ L-Methionine + Tetrahydrofolate in the cytosol. 5-Methyltetrahydrofolate:L-homocysteine S-methyltransferase (EC 2.1.1.13), encoded by BCGFLB_10560.
- H2O + ATP + L-Methionine → Phosphate + PPi + S-Adenosyl-L-methionine + H+ in the cytosol. ATP:L-methionine S-adenosyltransferase (EC 2.5.1.6), encoded by BCGFLB_04305 or BCGFLB_06385.
- S-Adenosyl-L-methionine + H+ → CO2 + S-Adenosylmethioninamine in the cytosol. S-adenosyl-L-methionine carboxy-lyase [(5-deoxy-5-adenosyl)(3-aminopropyl)methylsulfonium-forming] (EC 4.1.1.50), no gene assigned.
- S-Adenosylmethioninamine + Putrescine → H+ + 5-Methylthioadenosine + Spermidine in the cytosol. S-Adenosylmethioninamine:putrescine 3-aminopropyltransferase (EC 2.5.1.16), no gene assigned.
- H+ + 5-Methylthioadenosine + 1-Aminocyclopropane-1-carboxylate → S-Adenosyl-L-methionine in the cytosol. S-adenosyl-L-methionine methylthioadenosine-lyase (1-aminocyclopropane-1-carboxylate-forming) (EC 4.4.1.14), no gene assigned.
- Acetyl-CoA + L-Homoserine → CoA + O-Acetyl-L-homoserine in the cytosol. Acetyl-CoA:L-homoserine O-acetyltransferase (EC 2.3.1.31), encoded by BCGFLB_04915.
- H2S2O3 + O-Acetyl-L-homoserine + trdrd → Acetate + H+ + Sulfite + Homocysteine + trdox in the cytosol. O-acetyl-L-homoserine acetate-lyase (L-homocysteine forming), encoded by BCGFLB_04920.
- H2S + O-Acetyl-L-homoserine → Acetate + Homocysteine in the cytosol. O-acetyl-L-homoserine:hydrogen sulfide S-(3-amino-3-carboxypropyl)transferase (EC 2.5.1.49, 4.2.99.10), encoded by BCGFLB_04920.
- H2O + S-Adenosyl-homocysteine → Homocysteine + Adenosine in the cytosol. S-Adenosyl-L-homocysteine hydrolase (EC 3.3.1.1), encoded by BCGFLB_05830.

Genes: BCGFLB_06650, BCGFLB_07230, BCGFLB_10315, BCGFLB_03720, BCGFLB_04920, BCGFLB_04305, BCGFLB_06385, BCGFLB_00025, BCGFLB_06440, BCGFLB_04915, BCGFLB_10560, BCGFLB_05830

Subsystem: Cysteine and methionine metabolism